One subsystem of DL (cumbof/muODE), a genome-scale metabolic model of an organism or community that the file does not name: 3 reactions and 1 gene.

reaction | equation | compartment | EC | gene rule | PMID
5,6-Dihydrouracil:NADP+ oxidoreductase | NADP + Hydrouracil <-> H+ + NADPH + Uracil | cytosol | 1.3.1.2 | CP102280_1_1078 | -
5,6-Dihydrothymine:NADP+ oxidoreductase | NADP + Dihydrothymine <-> H+ + NADPH + Thymine | cytosol | 1.3.1.2 | CP102280_1_1078 | -
5,6-dihydro-5-fluorouracil:NADP+ 5-oxidoreductase | H+ + NADPH + 5-FU <-> NADP + 5-Fluorodihydrouracil | cytosol | 1.3.1.2 | CP102280_1_1078 | -

Subsystem: thymine degradation